A KEGG organism pathway
Organism: Aquifex aeolicus (Prokaryotes > Bacteria > Aquificota > Aquifex) (part 2 of 5)
Derived from the reference map by orthology, which does not show that the pathway is active here.

[Reaction sequence 17]
3) Precursor Z <=> Molybdopterin. Precursor Z + 2 Thiocarboxy-[sulfur-carrier protein] <=> Molybdopterin + 2 Sulfur-carrier protein (R09395, EC 2.8.1.12). Catalysed by molybdopterin synthase catalytic subunit: moaE (aq_2181).
4) Molybdopterin <=> Adenylated molybdopterin. ATP + Molybdopterin <=> Diphosphate + Adenylated molybdopterin (R09726, EC 2.7.7.75). Catalysed by molybdopterin adenylyltransferase: mog (aq_061).
5) Adenylated molybdopterin <=> Molybdoenzyme molybdenum cofactor. Adenylated molybdopterin + Molybdate <=> Molybdoenzyme molybdenum cofactor + AMP + H2O (R09735, EC 2.10.1.1). Catalysed by molybdopterin molybdotransferase: moeA1 (aq_030).

[Reaction sequence 18]
1) IMP <=> N6-(1,2-Dicarboxyethyl)-AMP. GTP + IMP + L-Aspartate <=> GDP + Orthophosphate + N6-(1,2-Dicarboxyethyl)-AMP (R01135, EC 6.3.4.4). Catalysed by adenylosuccinate synthase: purA (aq_1290).
2) N6-(1,2-Dicarboxyethyl)-AMP <=> AMP. N6-(1,2-Dicarboxyethyl)-AMP <=> Fumarate + AMP (R01083, EC 4.3.2.2). Catalysed by adenylosuccinate lyase: purB (aq_597).
3) AMP <=> ADP. ATP + AMP <=> 2 ADP (R00127, EC 2.7.4.3). Catalysed by adenylate kinase: kad (aq_078).
4) ADP <=> ATP. ATP + NDP <=> ADP + Nucleoside triphosphate (R00331, EC 2.7.4.6). Catalysed by nucleoside-diphosphate kinase: ndk.

[Reaction sequence 19]
1) D-Ribulose 5-phosphate <=> D-Arabinose 5-phosphate. D-Arabinose 5-phosphate <=> D-Ribulose 5-phosphate (R01530, EC 5.3.1.13). Catalysed by arabinose-5-phosphate isomerase: kpsF (aq_1546).
2) D-Arabinose 5-phosphate <=> 3-Deoxy-D-manno-octulosonate 8-phosphate. 3-Deoxy-D-manno-octulosonate 8-phosphate + Orthophosphate <=> Phosphoenolpyruvate + D-Arabinose 5-phosphate + H2O (R03254, EC 2.5.1.55). Catalysed by 2-dehydro-3-deoxyphosphooctonate aldolase (KDO 8-P synthase): kdsA (aq_085).
3) 3-Deoxy-D-manno-octulosonate 8-phosphate <=> 3-Deoxy-D-manno-octulosonate. 3-Deoxy-D-manno-octulosonate 8-phosphate + H2O <=> 3-Deoxy-D-manno-octulosonate + Orthophosphate (R03350, EC 3.1.3.45). Catalysed by 3-deoxy-D-manno-octulosonate 8-phosphate phosphatase (KDO 8-P phosphatase): aq_2171.
4) 3-Deoxy-D-manno-octulosonate <=> CMP-3-deoxy-D-manno-octulosonate. CTP + 3-Deoxy-D-manno-octulosonate <=> Diphosphate + CMP-3-deoxy-D-manno-octulosonate (R03351, EC 2.7.7.38). Catalysed by 3-deoxy-manno-octulosonate cytidylyltransferase (CMP-KDO synthetase): kpsU (aq_692).

[Reaction sequence 20]
1) Glycine + Lipoylprotein <=> [Protein]-S8-aminomethyldihydrolipoyllysine + CO2 (R03425, EC 1.4.4.2). Catalysed by glycine cleavage system P protein (glycine dehydrogenase) subunit 1: gcsP2 (aq_1109); glycine cleavage system P protein (glycine dehydrogenase) subunit 2: gcsP1 (aq_1903).
2) [Protein]-S8-aminomethyldihydrolipoyllysine + Tetrahydrofolate <=> Dihydrolipoylprotein + 5,10-Methylenetetrahydrofolate + Ammonia (R04125, EC 2.1.2.10). Catalysed by glycine cleavage system T protein (aminomethyltransferase): gcvT (aq_1458).
3) Dihydrolipoylprotein <=> Lipoylprotein. Dihydrolipoylprotein + NAD+ <=> Lipoylprotein + NADH + H+ (R03815, EC 1.8.1.4). Catalysed by dihydrolipoyl dehydrogenase: lpdA (aq_736).
4) From the substrate of step 2: Glycine + Tetrahydrofolate <=> Ammonia + 5,10-Methylenetetrahydrofolate. Glycine + Tetrahydrofolate + NAD+ <=> 5,10-Methylenetetrahydrofolate + Ammonia + CO2 + NADH + H+ (R01221, EC 1.4.1.27). Catalysed by glycine cleavage system P protein (glycine dehydrogenase) subunit 1: gcsP2; glycine cleavage system P protein (glycine dehydrogenase) subunit 2: gcsP1; dihydrolipoyl dehydrogenase: lpdA; glycine cleavage system T protein (aminomethyltransferase): gcvT; glycine cleavage system H protein: gcsH1 (aq_1052), gcsH4 (aq_1108), gcsH2 (aq_1657), aq_402, gcsH3 (aq_944).

[Reaction sequence 21 (genes listed for only part of it)]
1) Acetyl-CoA <=> Malonyl-CoA. ATP + Acetyl-CoA + HCO3- <=> ADP + Orthophosphate + Malonyl-CoA (R00742, EC 6.4.1.2). Catalysed by acetyl-CoA carboxylase, biotin carboxylase subunit: accC1 (aq_1664); acetyl-CoA carboxylase carboxyl transferase subunit alpha: accA (aq_1206); acetyl-CoA carboxylase carboxyl transferase subunit beta: accD (aq_445); acetyl-CoA carboxylase biotin carboxyl carrier protein: accB (aq_1363).
2) Malonyl-CoA <=> Malonyl-[acyl-carrier protein]. Malonyl-CoA + Acyl-carrier protein <=> CoA + Malonyl-[acyl-carrier protein] (R01626, EC 2.3.1.39). Catalysed by [acyl-carrier-protein] S-malonyltransferase: fabD (aq_892).
3) From the substrate of step 1: Acetyl-CoA <=> Acetyl-[acyl-carrier protein]. Reaction R01624. No gene is listed for this step.
4) Acetyl-[acyl-carrier protein] + Malonyl-[acyl-carrier protein] <=> Acetoacetyl-[acp]. Reaction R04355 (fabF), as in step 1 of reaction sequence 1.
Alternative to steps 3-4: Acetyl-CoA + Malonyl-[acyl-carrier protein] <=> Acetoacetyl-[acp]. Acetyl-CoA + Malonyl-[acyl-carrier protein] <=> Acetoacetyl-[acp] + CoA + CO2 (R10707, EC 2.3.1.180). Catalysed by 3-oxoacyl-[acyl-carrier-protein] synthase III: fabH (aq_1099).

[Reaction sequence 22]
1) L-Glutamate <=> L-Glutamyl 5-phosphate. ATP + L-Glutamate <=> ADP + L-Glutamyl 5-phosphate (R00239, EC 2.7.2.11). Catalysed by glutamate 5-kinase: proB (aq_1134).
2) L-Glutamyl 5-phosphate <=> L-Glutamate 5-semialdehyde. L-Glutamate 5-semialdehyde + Orthophosphate + NADP+ <=> L-Glutamyl 5-phosphate + NADPH + H+ (R03313, EC 1.2.1.41). Catalysed by glutamate-5-semialdehyde dehydrogenase: proA (aq_1071).
3) L-Glutamate 5-semialdehyde <=> (S)-1-Pyrroline-5-carboxylate. L-Glutamate 5-semialdehyde <=> (S)-1-Pyrroline-5-carboxylate + H2O (R03314). Non-enzymatic.
4) (S)-1-Pyrroline-5-carboxylate <=> L-Proline. L-Proline + NADP+ <=> (S)-1-Pyrroline-5-carboxylate + NADPH + H+ (R01251, EC 1.5.1.2). Catalysed by pyrroline-5-carboxylate reductase: proC (aq_166).

[Reaction sequence 23 (genes listed for only part of it)]
1) Pyruvate + Thiamin diphosphate => 2-(alpha-Hydroxyethyl)thiamine diphosphate. Pyruvate + Thiamin diphosphate <=> 2-(alpha-Hydroxyethyl)thiamine diphosphate + CO2 (R00014, EC 2.2.1.6). Catalysed by acetolactate synthase I/II/III large subunit: ilvB; acetolactate synthase I/III small subunit: ilvH.
2) 2-(alpha-Hydroxyethyl)thiamine diphosphate + Enzyme N6-(lipoyl)lysine => [Dihydrolipoyllysine-residue acetyltransferase] S-acetyldihydrolipoyllysine + Thiamin diphosphate. Reaction R03270. No gene is listed for this step.
3) [Dihydrolipoyllysine-residue acetyltransferase] S-acetyldihydrolipoyllysine => Acetyl-CoA + Enzyme N6-(dihydrolipoyl)lysine. Reaction R02569. No gene is listed for this step.
Alternative to steps 1-3: Pyruvate <=> Acetyl-CoA. Pyruvate + CoA + NAD+ <=> Acetyl-CoA + CO2 + NADH + H+ (R00209, EC 1.2.1.104). Catalysed by dihydrolipoyl dehydrogenase: lpdA. Alternatively: 2 Reduced ferredoxin + Acetyl-CoA + CO2 + 2 H+ <=> 2 Oxidized ferredoxin + Pyruvate + CoA (R01196, EC 1.2.7.1). Catalysed by pyruvate ferredoxin oxidoreductase alpha subunit: forA2 (aq_1167), forA1 (aq_1195); pyruvate ferredoxin oxidoreductase beta subunit: forB2 (aq_1168), forB1 (aq_1196); pyruvate ferredoxin oxidoreductase delta subunit: fdx2 (aq_1171a); pyruvate ferredoxin oxidoreductase gamma subunit: forG2 (aq_1169), forG1 (aq_1200).
4) Enzyme N6-(dihydrolipoyl)lysine <=> Enzyme N6-(lipoyl)lysine. Enzyme N6-(dihydrolipoyl)lysine + NAD+ <=> Enzyme N6-(lipoyl)lysine + NADH + H+ (R07618, EC 1.8.1.4). Catalysed by dihydrolipoyl dehydrogenase: lpdA.

[Reaction sequence 24]
1) Carbamoyl phosphate + L-Ornithine <=> L-Citrulline. Carbamoyl phosphate + L-Ornithine <=> Orthophosphate + L-Citrulline (R01398, EC 2.1.3.3). Catalysed by ornithine carbamoyltransferase: argF (aq_1711).
2) L-Citrulline + L-Aspartate <=> N-(L-Arginino)succinate. ATP + L-Citrulline + L-Aspartate <=> AMP + Diphosphate + N-(L-Arginino)succinate (R01954, EC 6.3.4.5). Catalysed by argininosuccinate synthase: argG (aq_1140).
3) N-(L-Arginino)succinate <=> L-Arginine + Fumarate. N-(L-Arginino)succinate <=> Fumarate + L-Arginine (R01086, EC 4.3.2.1). Catalysed by argininosuccinate lyase: argH (aq_1372).

[Reaction sequence 25]
1) D-Fructose 6-phosphate <=> D-Mannose 6-phosphate. D-Mannose 6-phosphate <=> D-Fructose 6-phosphate (R00772, EC 5.3.1.8). Catalysed by glucose/mannose-6-phosphate isomerase: pgi (aq_750); mannose-1-phosphate guanylyltransferase / mannose-6-phosphate isomerase: xanB (aq_589).
2) D-Mannose 6-phosphate <=> D-Mannose 1-phosphate (R01818, EC 5.4.2.8). Catalysed by mannose-1-phosphate guanylyltransferase / phosphomannomutase: mpg (aq_718).
3) D-Mannose 1-phosphate <=> GDP-mannose. GTP + D-Mannose 1-phosphate <=> Diphosphate + GDP-mannose (R00885, EC 2.7.7.13). Catalysed by mannose-1-phosphate guanylyltransferase / mannose-6-phosphate isomerase: xanB; mannose-1-phosphate guanylyltransferase / phosphomannomutase: mpg.

[Reaction sequence 26]
1) UDP-glucose <=> UDP-glucuronate. UDP-glucose + H2O + 2 NAD+ <=> UDP-glucuronate + 2 NADH + 2 H+ (R00286, EC 1.1.1.22). Catalysed by UDPglucose 6-dehydrogenase: nsd (aq_024).
2) UDP-glucuronate <=> UDP-D-galacturonate (R01385, EC 5.1.3.6). Catalysed by UDP-glucuronate 4-epimerase: nse (aq_1335).

[Reaction sequence 27 (genes listed for only part of it)]
1) Acetyl-CoA <=> Pyruvate. Reaction R01196 (forA2, forA1, forB2, forB1, fdx2, forG2, forG1), as in the alternative to steps 1-3 of reaction sequence 23.
2) Pyruvate <=> Phosphoenolpyruvate. ATP + Pyruvate + H2O <=> AMP + Phosphoenolpyruvate + Orthophosphate (R00199, EC 2.7.9.2). Catalysed by pyruvate, water dikinase: ppsA (aq_2142).
3) Phosphoenolpyruvate <=> Oxaloacetate. Reaction R00345. No gene is listed for this step.
Alternative to steps 2-3: Pyruvate <=> Oxaloacetate. ATP + Pyruvate + HCO3- <=> ADP + Orthophosphate + Oxaloacetate (R00344, EC 6.4.1.1). Catalysed by pyruvate carboxylase subunit A: accC2 (aq_1470); pyruvate carboxylase subunit B: oadA (aq_1614).
4) Oxaloacetate <=> (S)-Malate. (S)-Malate + NAD+ <=> Oxaloacetate + NADH + H+ (R00342, EC 1.1.1.37). Catalysed by malate dehydrogenase: mdh2 (aq_1665), mdh1 (aq_1782).
5) (S)-Malate <=> Fumarate. (S)-Malate <=> Fumarate + H2O (R01082, EC 4.2.1.2). Catalysed by fumarate hydratase subunit alpha: fumB (aq_1780); fumarate hydratase subunit beta: fumX (aq_1679).
6) Fumarate <=> Succinate. Succinate + NAD+ <=> Fumarate + NADH + H+ (R00402, EC 1.3.1.6). Catalysed by NADH-dependent fumarate reductase subunit A: frdA (aq_594); NADH-dependent fumarate reductase subunit B: frdB1 (aq_553); NADH-dependent fumarate reductase subunit C: aq_116.
7) Succinate <=> Succinyl-CoA. ATP + Succinate + CoA <=> ADP + Orthophosphate + Succinyl-CoA (R00405, EC 6.2.1.5). Catalysed by succinyl-CoA synthetase alpha subunit: sucD2 (aq_1622); succinyl-CoA synthetase beta subunit: sucC2 (aq_1620).
8) Succinyl-CoA <=> 2-Oxoglutarate. Reaction R01197. No gene is listed for this step.
9) 2-Oxoglutarate <=> Isocitrate. Isocitrate + NADP+ <=> 2-Oxoglutarate + CO2 + NADPH + H+ (R00267, EC 1.1.1.42). Catalysed by isocitrate dehydrogenase: icd (aq_1512).
10) Isocitrate <=> cis-Aconitate. Isocitrate <=> cis-Aconitate + H2O (R01900, EC 4.2.1.3). Catalysed by aconitate hydratase: aco (aq_1784).
11) cis-Aconitate <=> Citrate. Citrate <=> cis-Aconitate + H2O (R01325, EC 4.2.1.3). Catalysed by aconitate hydratase: aco.
12) Citrate <=> (3S)-Citryl-CoA. ATP + Citrate + CoA <=> ADP + Orthophosphate + (3S)-Citryl-CoA (R01322, EC 6.2.1.18). Catalysed by citryl-CoA synthetase large subunit: sucC1 (aq_1306); citryl-CoA synthetase small subunit: sucD1 (aq_1888).
13) (3S)-Citryl-CoA <=> Oxaloacetate + Acetyl-CoA. (3S)-Citryl-CoA <=> Acetyl-CoA + Oxaloacetate (R00354, EC 4.1.3.34). Catalysed by citryl-CoA lyase: gltA (aq_150).

[Reaction sequence 28]
1) 5-Phospho-alpha-D-ribose 1-diphosphate + L-Glutamine <=> 5-Phosphoribosylamine. 5-Phosphoribosylamine + Diphosphate + L-Glutamate <=> L-Glutamine + 5-Phospho-alpha-D-ribose 1-diphosphate + H2O (R01072, EC 2.4.2.14). Catalysed by amidophosphoribosyltransferase: purF (aq_1175).
2) 5-Phosphoribosylamine <=> 5'-Phosphoribosylglycinamide. ATP + 5-Phosphoribosylamine + Glycine <=> ADP + Orthophosphate + 5'-Phosphoribosylglycinamide (R04144, EC 6.3.4.13). Catalysed by phosphoribosylamine---glycine ligase: purD (aq_742).
3) 5'-Phosphoribosylglycinamide <=> 5'-Phosphoribosyl-N-formylglycinamide. 10-Formyltetrahydrofolate + 5'-Phosphoribosylglycinamide <=> Tetrahydrofolate + 5'-Phosphoribosyl-N-formylglycinamide (R04325, EC 2.1.2.2). Catalysed by phosphoribosylglycinamide formyltransferase 1: purN (aq_857).
4) 5'-Phosphoribosyl-N-formylglycinamide <=> 2-(Formamido)-N1-(5'-phosphoribosyl)acetamidine. ATP + 5'-Phosphoribosyl-N-formylglycinamide + L-Glutamine + H2O <=> ADP + Orthophosphate + 2-(Formamido)-N1-(5'-phosphoribosyl)acetamidine + L-Glutamate (R04463, EC 6.3.5.3). Catalysed by phosphoribosylformylglycinamidine synthase subunit PurQ / glutaminase: purQ (aq_1105); phosphoribosylformylglycinamidine synthase subunit PurL: purL (aq_1836).
5) 2-(Formamido)-N1-(5'-phosphoribosyl)acetamidine <=> Aminoimidazole ribotide. ATP + 2-(Formamido)-N1-(5'-phosphoribosyl)acetamidine <=> ADP + Orthophosphate + Aminoimidazole ribotide (R04208, EC 6.3.3.1). Catalysed by phosphoribosylformylglycinamidine cyclo-ligase: purM (aq_769).
6) Aminoimidazole ribotide <=> 5-Carboxyamino-1-(5-phospho-D-ribosyl)imidazole. ATP + Aminoimidazole ribotide + HCO3- <=> ADP + Orthophosphate + 5-Carboxyamino-1-(5-phospho-D-ribosyl)imidazole (R07404, EC 6.3.4.18). Catalysed by 5-(carboxyamino)imidazole ribonucleotide synthase: purK (aq_245).
7) 5-Carboxyamino-1-(5-phospho-D-ribosyl)imidazole <=> 1-(5-Phospho-D-ribosyl)-5-amino-4-imidazolecarboxylate (R07405, EC 5.4.99.18). Catalysed by 5-(carboxyamino)imidazole ribonucleotide mutase: purE (aq_1178).
8) 1-(5-Phospho-D-ribosyl)-5-amino-4-imidazolecarboxylate <=> 1-(5'-Phosphoribosyl)-5-amino-4-(N-succinocarboxamide)-imidazole. ATP + 1-(5-Phospho-D-ribosyl)-5-amino-4-imidazolecarboxylate + L-Aspartate <=> ADP + Orthophosphate + 1-(5'-Phosphoribosyl)-5-amino-4-(N-succinocarboxamide)-imidazole (R04591, EC 6.3.2.6). Catalysed by phosphoribosylaminoimidazole-succinocarboxamide synthase: purC (aq_2117).
9) 1-(5'-Phosphoribosyl)-5-amino-4-(N-succinocarboxamide)-imidazole <=> 1-(5'-Phosphoribosyl)-5-amino-4-imidazolecarboxamide. 1-(5'-Phosphoribosyl)-5-amino-4-(N-succinocarboxamide)-imidazole <=> Fumarate + 1-(5'-Phosphoribosyl)-5-amino-4-imidazolecarboxamide (R04559, EC 4.3.2.2). Catalysed by adenylosuccinate lyase: purB.
10) 1-(5'-Phosphoribosyl)-5-amino-4-imidazolecarboxamide <=> 1-(5'-Phosphoribosyl)-5-formamido-4-imidazolecarboxamide. 10-Formyltetrahydrofolate + 1-(5'-Phosphoribosyl)-5-amino-4-imidazolecarboxamide <=> Tetrahydrofolate + 1-(5'-Phosphoribosyl)-5-formamido-4-imidazolecarboxamide (R04560, EC 2.1.2.3). Catalysed by phosphoribosylaminoimidazolecarboxamide formyltransferase / IMP cyclohydrolase: purH (aq_1963).
11) 1-(5'-Phosphoribosyl)-5-formamido-4-imidazolecarboxamide <=> IMP. IMP + H2O <=> 1-(5'-Phosphoribosyl)-5-formamido-4-imidazolecarboxamide (R01127, EC 3.5.4.10). Catalysed by phosphoribosylaminoimidazolecarboxamide formyltransferase / IMP cyclohydrolase: purH.

[Reaction sequence 29 (genes listed for only part of it)]
1) beta-D-Glucose 6-phosphate <=> D-Glucono-1,5-lactone 6-phosphate. beta-D-Glucose 6-phosphate + NADP+ <=> D-Glucono-1,5-lactone 6-phosphate + NADPH + H+ (R02736, EC 1.1.1.363, 1.1.1.49). Catalysed by glucose-6-phosphate 1-dehydrogenase: gsdA (aq_497). Alternatively: beta-D-Glucose 6-phosphate + NAD+ <=> D-Glucono-1,5-lactone 6-phosphate + NADH + H+ (R10907, EC 1.1.1.363). Catalysed by glucose-6-phosphate 1-dehydrogenase: gsdA.
2) D-Glucono-1,5-lactone 6-phosphate <=> 6-Phospho-D-gluconate. Reaction R02035. No gene is listed for this step.
3) 6-Phospho-D-gluconate <=> D-Ribulose 5-phosphate. 6-Phospho-D-gluconate + NADP+ <=> D-Ribulose 5-phosphate + CO2 + NADPH + H+ (R01528, EC 1.1.1.44). Catalysed by 6-phosphogluconate dehydrogenase: gnd (aq_498). Alternatively: 6-Phospho-D-gluconate + NAD+ <=> D-Ribulose 5-phosphate + CO2 + NADH + H+ (R10221, EC 1.1.1.343). Catalysed by 6-phosphogluconate dehydrogenase: gnd.
4) D-Ribulose 5-phosphate <=> D-Xylulose 5-phosphate. Reaction R01529 (cbbE2), as in step 4 of reaction sequence 14.
5) From the product of step 3: D-Ribulose 5-phosphate <=> D-Ribose 5-phosphate. Reaction R01056 (rpiB), as in step 5 of reaction sequence 14.
6) D-Ribose 5-phosphate + D-Xylulose 5-phosphate <=> Sedoheptulose 7-phosphate + D-Glyceraldehyde 3-phosphate. Reaction R01641 (tktA), as in step 3 of reaction sequence 14.
7) Sedoheptulose 7-phosphate + D-Glyceraldehyde 3-phosphate <=> D-Erythrose 4-phosphate + D-Fructose 6-phosphate. Reaction R08575 (talC), as in step 2 of reaction sequence 14.
8) D-Erythrose 4-phosphate + D-Xylulose 5-phosphate <=> D-Fructose 6-phosphate + D-Glyceraldehyde 3-phosphate. Reaction R01067 (tktA), as in step 1 of reaction sequence 14.
9) D-Fructose 6-phosphate <=> alpha-D-Glucose 6-phosphate. alpha-D-Glucose 6-phosphate <=> D-Fructose 6-phosphate (R13199, EC 5.3.1.9). Catalysed by glucose/mannose-6-phosphate isomerase: pgi.
10) alpha-D-Glucose 6-phosphate <=> beta-D-Glucose 6-phosphate (R02739, EC 5.3.1.9). Catalysed by glucose/mannose-6-phosphate isomerase: pgi.

[Reaction sequence 30 (genes listed for only part of it)]
1) CO2 + D-Ribulose 1,5-bisphosphate <=> 3-Phospho-D-glycerate. Reaction R00024. No gene is listed for this step.
2) 3-Phospho-D-glycerate <=> 3-Phospho-D-glyceroyl phosphate. ATP + 3-Phospho-D-glycerate <=> ADP + 3-Phospho-D-glyceroyl phosphate (R01512, EC 2.7.2.3). Catalysed by phosphoglycerate kinase: pgk (aq_118).
3) 3-Phospho-D-glyceroyl phosphate <=> D-Glyceraldehyde 3-phosphate. D-Glyceraldehyde 3-phosphate + Orthophosphate + NAD+ <=> 3-Phospho-D-glyceroyl phosphate + NADH + H+ (R01061, EC 1.2.1.12). Catalysed by glyceraldehyde 3-phosphate dehydrogenase (phosphorylating): gap (aq_1065).
4) D-Glyceraldehyde 3-phosphate <=> Glycerone phosphate (R01015, EC 5.3.1.1). Catalysed by triosephosphate isomerase (TIM): timA (aq_360).
5) D-Glyceraldehyde 3-phosphate + Glycerone phosphate <=> D-Fructose 1,6-bisphosphate. D-Fructose 1,6-bisphosphate <=> Glycerone phosphate + D-Glyceraldehyde 3-phosphate (R01068, EC 4.1.2.13). Catalysed by fructose 1,6-bisphosphate aldolase/phosphatase: aq_1790; fructose-bisphosphate aldolase, class II: fba (aq_1390); fructose-bisphosphate aldolase / 2-amino-3,7-dideoxy-D-threo-hept-6-ulosonate synthase: aq_1554.
6) D-Fructose 1,6-bisphosphate <=> D-Fructose 6-phosphate. D-Fructose 1,6-bisphosphate + H2O <=> D-Fructose 6-phosphate + Orthophosphate (R00762, EC 3.1.3.11). Catalysed by fructose 1,6-bisphosphate aldolase/phosphatase: aq_1790.
7) D-Fructose 6-phosphate + D-Glyceraldehyde 3-phosphate <=> D-Erythrose 4-phosphate + D-Xylulose 5-phosphate. Reaction R01067 (tktA), as in step 1 of reaction sequence 14.
8) D-Erythrose 4-phosphate + Glycerone phosphate <=> Sedoheptulose 1,7-bisphosphate. Sedoheptulose 1,7-bisphosphate <=> Glycerone phosphate + D-Erythrose 4-phosphate (R01829, EC 4.1.2.13). Catalysed by fructose-bisphosphate aldolase, class II: fba.
9) From the product of step 7: D-Erythrose 4-phosphate + D-Fructose 6-phosphate <=> Sedoheptulose 7-phosphate + D-Glyceraldehyde 3-phosphate. Reaction R08575 (talC), as in step 2 of reaction sequence 14.
10) From the product of step 8: Sedoheptulose 1,7-bisphosphate <=> Sedoheptulose 7-phosphate. Reaction R01845. No gene is listed for this step.
11) Sedoheptulose 7-phosphate + D-Glyceraldehyde 3-phosphate <=> D-Ribose 5-phosphate + D-Xylulose 5-phosphate. Reaction R01641 (tktA), as in step 3 of reaction sequence 14.
12) D-Ribose 5-phosphate <=> D-Ribulose 5-phosphate. Reaction R01056 (rpiB), as in step 5 of reaction sequence 14.
13) From the product of step 11: D-Xylulose 5-phosphate <=> D-Ribulose 5-phosphate. Reaction R01529 (cbbE2), as in step 4 of reaction sequence 14.
14) D-Ribulose 5-phosphate <=> D-Ribulose 1,5-bisphosphate. Reaction R01523. No gene is listed for this step.

[Reaction sequence 31 (genes listed for only part of it)]
1) Acetyl-CoA + Oxaloacetate <=> Citrate. Reaction R00351. No gene is listed for this step.
2) Citrate <=> Isocitrate. Reaction R01325 (aco), as in step 11 of reaction sequence 27. Then: Reaction R01900 (aco), as in step 10 of reaction sequence 27. Alternatively: Citrate <=> Isocitrate (R01324, EC 4.2.1.3). Catalysed by aconitate hydratase: aco.
3) Isocitrate <=> 2-Oxoglutarate. Isocitrate + NADP+ <=> Oxalosuccinate + NADPH + H+ (R01899, EC 1.1.1.42). Catalysed by isocitrate dehydrogenase: icd. Then: Oxalosuccinate <=> 2-Oxoglutarate + CO2 (R00268, EC 1.1.1.42). Catalysed by isocitrate dehydrogenase: icd. Alternatively: Reaction R00267 (icd), as in step 9 of reaction sequence 27.
4) 2-Oxoglutarate + Enzyme N6-(lipoyl)lysine => [Dihydrolipoyllysine-residue succinyltransferase] S-succinyldihydrolipoyllysine. Reaction R00621 then R03316 or R01700. No gene is listed for this step.
5) [Dihydrolipoyllysine-residue succinyltransferase] S-succinyldihydrolipoyllysine => Succinyl-CoA + Enzyme N6-(dihydrolipoyl)lysine. Reaction R02570. No gene is listed for this step.
6) Enzyme N6-(dihydrolipoyl)lysine <=> Enzyme N6-(lipoyl)lysine. Reaction R07618 (lpdA), as in step 4 of reaction sequence 23.
7) Succinyl-CoA <=> Succinate. Reaction R00405 (sucD2, sucC2), as in step 7 of reaction sequence 27.
8) Succinate <=> Fumarate. Reaction R02164. No gene is listed for this step.
9) Fumarate <=> (S)-Malate. Reaction R01082 (fumB, fumX), as in step 5 of reaction sequence 27.
10) (S)-Malate <=> Oxaloacetate. Reaction R00342 (mdh2, mdh1), as in step 4 of reaction sequence 27.

[Reaction sequence 32 (genes listed for only part of it)]
1) 5-Phospho-alpha-D-ribose 1-diphosphate <=> 1-(5-Phospho-D-ribosyl)-ATP. 1-(5-Phospho-D-ribosyl)-ATP + Diphosphate <=> ATP + 5-Phospho-alpha-D-ribose 1-diphosphate (R01071, EC 2.4.2.17). Catalysed by ATP phosphoribosyltransferase: hisG (aq_1613); ATP phosphoribosyltransferase regulatory subunit: hisS2 (aq_1155).
2) 1-(5-Phospho-D-ribosyl)-ATP <=> Phosphoribosyl-AMP. 1-(5-Phospho-D-ribosyl)-ATP + H2O <=> Phosphoribosyl-AMP + Diphosphate (R04035, EC 3.6.1.31). Catalysed by phosphoribosyl-AMP cyclohydrolase / phosphoribosyl-ATP pyrophosphohydrolase: hisIE (aq_1968).
3) Phosphoribosyl-AMP <=> 5-(5-Phospho-D-ribosylaminoformimino)-1-(5-phosphoribosyl)-imidazole-4-carboxamide. Phosphoribosyl-AMP + H2O <=> 5-(5-Phospho-D-ribosylaminoformimino)-1-(5-phosphoribosyl)-imidazole-4-carboxamide (R04037, EC 3.5.4.19). Catalysed by phosphoribosyl-AMP cyclohydrolase / phosphoribosyl-ATP pyrophosphohydrolase: hisIE.
4) 5-(5-Phospho-D-ribosylaminoformimino)-1-(5-phosphoribosyl)-imidazole-4-carboxamide <=> N-(5'-Phospho-D-1'-ribulosylformimino)-5-amino-1-(5''-phospho-D-ribosyl)-4-imidazolecarboxamide (R04640, EC 5.3.1.16). Catalysed by phosphoribosylformimino-5-aminoimidazole carboxamide ribotide isomerase: hisA (aq_1303).
5) N-(5'-Phospho-D-1'-ribulosylformimino)-5-amino-1-(5''-phospho-D-ribosyl)-4-imidazolecarboxamide <=> D-erythro-1-(Imidazol-4-yl)glycerol 3-phosphate. N-(5'-Phospho-D-1'-ribulosylformimino)-5-amino-1-(5''-phospho-D-ribosyl)-4-imidazolecarboxamide + L-Glutamine <=> D-erythro-1-(Imidazol-4-yl)glycerol 3-phosphate + 1-(5'-Phosphoribosyl)-5-amino-4-imidazolecarboxamide + L-Glutamate (R04558, EC 4.3.2.10). Catalysed by imidazole glycerol-phosphate synthase subunit HisF: hisF (aq_181); imidazole glycerol-phosphate synthase subunit HisH: hisH (aq_732).
6) D-erythro-1-(Imidazol-4-yl)glycerol 3-phosphate <=> 3-(Imidazol-4-yl)-2-oxopropyl phosphate. D-erythro-1-(Imidazol-4-yl)glycerol 3-phosphate <=> 3-(Imidazol-4-yl)-2-oxopropyl phosphate + H2O (R03457, EC 4.2.1.19). Catalysed by imidazoleglycerol-phosphate dehydratase: hisB (aq_039).
7) 3-(Imidazol-4-yl)-2-oxopropyl phosphate <=> L-Histidinol phosphate. L-Histidinol phosphate + 2-Oxoglutarate <=> 3-(Imidazol-4-yl)-2-oxopropyl phosphate + L-Glutamate (R03243, EC 2.6.1.9). Catalysed by histidinol-phosphate aminotransferase: hisC (aq_2084).
8) L-Histidinol phosphate <=> L-Histidinol. Reaction R03013. No gene is listed for this step.
9) L-Histidinol <=> L-Histidinal. L-Histidinol + NAD+ <=> L-Histidinal + NADH + H+ (R03012, EC 1.1.1.23). Catalysed by histidinol dehydrogenase: hisD (aq_782).
10) L-Histidinal <=> L-Histidine. L-Histidinal + H2O + NAD+ <=> L-Histidine + NADH + H+ (R01163, EC 1.1.1.23). Catalysed by histidinol dehydrogenase: hisD.

[Reaction sequence 33 (genes listed for only part of it)]
1) L-Aspartate <=> 4-Phospho-L-aspartate. Reaction R00480 (lysC), as in step 1 of reaction sequence 4.
2) 4-Phospho-L-aspartate <=> L-Aspartate 4-semialdehyde. Reaction R02291 (asd), as in step 2 of reaction sequence 4.
3) L-Aspartate 4-semialdehyde <=> (2S,4S)-4-Hydroxy-2,3,4,5-tetrahydrodipicolinate. Reaction R10147 (dapA), as in step 3 of reaction sequence 4.
4) (2S,4S)-4-Hydroxy-2,3,4,5-tetrahydrodipicolinate <=> 2,3,4,5-Tetrahydrodipicolinate. Reaction R04198 (dapB), as in step 4 of reaction sequence 4. Alternatively: Reaction R04199 (dapB), as in step 4 of reaction sequence 4.
5) 2,3,4,5-Tetrahydrodipicolinate <=> N-Succinyl-2-L-amino-6-oxoheptanedioate. Reaction R04365. No gene is listed for this step.
6) N-Succinyl-2-L-amino-6-oxoheptanedioate <=> N-Succinyl-LL-2,6-diaminoheptanedioate. N-Succinyl-LL-2,6-diaminoheptanedioate + 2-Oxoglutarate <=> N-Succinyl-2-L-amino-6-oxoheptanedioate + L-Glutamate (R04475, EC 2.6.1.17). Catalysed by acetylornithine/N-succinyldiaminopimelate aminotransferase: argD.
7) N-Succinyl-LL-2,6-diaminoheptanedioate <=> LL-2,6-Diaminoheptanedioate. N-Succinyl-LL-2,6-diaminoheptanedioate + H2O <=> Succinate + LL-2,6-Diaminoheptanedioate (R02734, EC 3.5.1.18). Catalysed by succinyl-diaminopimelate desuccinylase: dapE (aq_547).
8) LL-2,6-Diaminoheptanedioate <=> meso-2,6-Diaminoheptanedioate. Reaction R02735 (dapF), as in step 6 of reaction sequence 4.
9) meso-2,6-Diaminoheptanedioate <=> L-Lysine. Reaction R00451 (lysA), as in step 7 of reaction sequence 4.

[Reaction sequence 34 (genes listed for only part of it)]
1) Malonyl-[acyl-carrier protein] <=> Malonyl-[acp] methyl ester. Reaction R09543. No gene is listed for this step.
2) Malonyl-[acp] methyl ester <=> 3-Ketoglutaryl-[acp] methyl ester. Malonyl-[acp] methyl ester + Malonyl-[acyl-carrier protein] <=> 3-Ketoglutaryl-[acp] methyl ester + CO2 + Acyl-carrier protein (R10115, EC 2.3.1.179). Catalysed by 3-oxoacyl-[acyl-carrier-protein] synthase II: fabF.
3) 3-Ketoglutaryl-[acp] methyl ester <=> 3-Hydroxyglutaryl-[acp] methyl ester. 3-Ketoglutaryl-[acp] methyl ester + NADPH + H+ <=> 3-Hydroxyglutaryl-[acp] methyl ester + NADP+ (R10116, EC 1.1.1.100). Catalysed by 3-oxoacyl-[acyl-carrier protein] reductase: fabG.
4) 3-Hydroxyglutaryl-[acp] methyl ester <=> Enoylglutaryl-[acp] methyl ester. 3-Hydroxyglutaryl-[acp] methyl ester <=> Enoylglutaryl-[acp] methyl ester + H2O (R10117, EC 4.2.1.59). Catalysed by 3-hydroxyacyl-[acyl-carrier-protein] dehydratase: fabZ.
5) Enoylglutaryl-[acp] methyl ester <=> Glutaryl-[acp] methyl ester. Enoylglutaryl-[acp] methyl ester + NADPH + H+ <=> Glutaryl-[acp] methyl ester + NADP+ (R10118, EC 1.3.1.10). Catalysed by enoyl-[acyl-carrier protein] reductase I: fabI.
6) Glutaryl-[acp] methyl ester <=> 3-Ketopimeloyl-[acp] methyl ester. Glutaryl-[acp] methyl ester + Malonyl-[acyl-carrier protein] <=> 3-Ketopimeloyl-[acp] methyl ester + CO2 + Acyl-carrier protein (R10119, EC 2.3.1.179). Catalysed by 3-oxoacyl-[acyl-carrier-protein] synthase II: fabF.
7) 3-Ketopimeloyl-[acp] methyl ester <=> 3-Hydroxypimeloyl-[acp] methyl ester. 3-Ketopimeloyl-[acp] methyl ester + NADPH + H+ <=> 3-Hydroxypimeloyl-[acp] methyl ester + NADP+ (R10120, EC 1.1.1.100). Catalysed by 3-oxoacyl-[acyl-carrier protein] reductase: fabG.
8) 3-Hydroxypimeloyl-[acp] methyl ester <=> Enoylpimeloyl-[acp] methyl ester. 3-Hydroxypimeloyl-[acp] methyl ester <=> Enoylpimeloyl-[acp] methyl ester + H2O (R10121, EC 4.2.1.59). Catalysed by 3-hydroxyacyl-[acyl-carrier-protein] dehydratase: fabZ.
9) Enoylpimeloyl-[acp] methyl ester <=> Pimeloyl-[acyl-carrier protein] methyl ester. Enoylpimeloyl-[acp] methyl ester + NADPH + H+ <=> Pimeloyl-[acyl-carrier protein] methyl ester + NADP+ (R10122, EC 1.3.1.10). Catalysed by enoyl-[acyl-carrier protein] reductase I: fabI.
10) Pimeloyl-[acyl-carrier protein] methyl ester <=> Pimeloyl-[acyl-carrier protein]. Pimeloyl-[acyl-carrier protein] methyl ester + H2O <=> Pimeloyl-[acyl-carrier protein] + Methanol (R09725, EC 3.1.1.85). Catalysed by pimeloyl-[acyl-carrier protein] methyl ester esterase: aq_2138.

[Reaction sequence 35]
1) GTP <=> 2,5-Diamino-6-(5-phospho-D-ribosylamino)pyrimidin-4(3H)-one. GTP + 4 H2O <=> Formate + 2,5-Diamino-6-(5-phospho-D-ribosylamino)pyrimidin-4(3H)-one + 2 Orthophosphate (R00425, EC 3.5.4.25). Catalysed by 3,4-dihydroxy 2-butanone 4-phosphate synthase / GTP cyclohydrolase II: ribA (aq_350).

This pathway is Metabolic pathways - Aquifex aeolicus.
KEGG pathway aae01100
